Ethylbenzene degradation in Thiomonas intermedia (strain K12)
Subsystem of Path2Models BMID000000141524, a genome-scale metabolic model of Thiomonas intermedia (strain K12). It holds 1 reaction and 1 gene.
The model assigns no subsystems; reactions are grouped by the KEGG pathway of their KEGG reaction, so a group may be only a fragment of its pathway. Arrows are two-way because the pipeline did not curate directions.

- CoA + 3-oxo-3-phenylpropionyl-CoA <=> acetyl-CoA(4-) + benzoyl-CoA in the intracellular. R05506 (EC 2.3.1.-, 2.3.1.16), encoded by Tint_2600.